bin38.mdl (vicru93/Community-scale-metabolic-modelling-in-AD): Fructose and mannose metabolism
Organism: an organism or community that the file does not name
5 reactions and 9 genes.
The model file names no subsystems; reactions are grouped by the subsystem or pathway that their identifiers have in BiGG, VMH, KEGG or MetaCyc, so a group may be only a fragment of its pathway.

- GDP-mannose => H2O + GDP-4-dehydro-D-rhamnose in the cytosol. GDP-mannose 4,6-hydro-lyase (GDP-4-dehydro-6-deoxy-D-mannose-forming) (EC 4.2.1.47), encoded by bin38.fa_assembly.RAST.CDS.827 and bin38.fa_assembly.RAST.CDS.827_mRNA.
- NADP + GDP-L-fucose <=> NADPH + H+ + GDP-4-dehydro-D-rhamnose in the cytosol. GDP-L-fucose:NADP+ 4-oxidoreductase (3,5-epimerizing) (EC 1.1.1.271), encoded by bin38.fa_assembly.RAST.CDS.828_mRNA and bin38.fa_assembly.RAST.CDS.828.
- ATP + D-Mannose => ADP + H+ + D-mannose-6-phosphate in the cytosol. ATP:D-mannose 6-phosphotransferase (EC 2.7.1.1, 2.7.1.7), encoded by bin38.fa_assembly.RAST.CDS.2065_mRNA and bin38.fa_assembly.RAST.CDS.2065.
- D-mannose-6-phosphate <=> D-Mannose1-phosphate in the cytosol. D-Mannose 6-phosphate 1,6-phosphomutase (EC 5.4.2.8), encoded by bin38.fa_assembly.RAST.CDS.3319.
- ATP + L-Rhamnulose => ADP + H+ + L-Rhamnulose 1-phosphate in the cytosol. ATP:L-rhamnulose 1-phosphotransferase (EC 2.7.1.5), encoded by bin38.fa_assembly.RAST.CDS.2762 and bin38.fa_assembly.RAST.CDS.2762_mRNA.

Genes: bin38.fa_assembly.RAST.CDS.827, bin38.fa_assembly.RAST.CDS.827_mRNA, bin38.fa_assembly.RAST.CDS.2065_mRNA, bin38.fa_assembly.RAST.CDS.2065, bin38.fa_assembly.RAST.CDS.2762, bin38.fa_assembly.RAST.CDS.2762_mRNA, bin38.fa_assembly.RAST.CDS.828_mRNA, bin38.fa_assembly.RAST.CDS.828, bin38.fa_assembly.RAST.CDS.3319